# Cardiolipin Biosynthesis CL(a-13:0/i-13:0/a-15:0/22:0) (SMP0433551)

Organism: Mus musculus
Category: Metabolite Pathway / Metabolic

## Reactions among these elements
1. Dihydroxyacetone phosphate + NADH => Glycerol 3-phosphate + NAD; enzyme: Glycerol-3-phosphate dehydrogenase [NAD(+)], cytoplasmic (Gpd1)
2. Anteisotridecanoyl-CoA + Glycerol 3-phosphate => Coenzyme A + LysoPA(a-13:0/0:0); enzyme: Glycerol-3-phosphate acyltransferase
3. LysoPA(a-13:0/0:0) + Isotridecanoyl-CoA => PA(a-13:0/i-13:0) + Coenzyme A; enzyme: 1-Acyl-sn-glycerol-3-phosphate acyltransferase epsilon
4. Cytidine triphosphate + PA(a-13:0/i-13:0) => Pyrophosphate + CDP-DG(a-13:0/i-13:0); enzyme: Phosphatidate cytidylyltransferase 2
5. CDP-DG(a-13:0/i-13:0) + Glycerol 3-phosphate => PGP(a-13:0/i-13:0) + Cytidine monophosphate; enzyme: CDP-diacylglycerol--glycerol-3-phosphate 3-phosphatidyltransferase, mitochondrial

## Proteins
Glycerol-3-phosphate dehydrogenase [NAD(+)], cytoplasmic (Gpd1, P13707); Glycerol-3-phosphate dehydrogenase [NAD(+)], cytoplasmic (Gpd1, Q5DTS5); 1-Acyl-sn-glycerol-3-phosphate acyltransferase epsilon (Agpat5, Q9D1E8); 1-acyl-sn-glycerol-3-phosphate acyltransferase epsilon (Agpat5, Q8CGN6); Phosphatidate cytidylyltransferase 2 (Cds2, Q99L43); Phosphatidate cytidylyltransferase 2 (Cds2, Q6NSU1); CDP-diacylglycerol--glycerol-3-phosphate 3-phosphatidyltransferase, mitochondrial (Pgs1, Q8BHF7); CDP-diacylglycerol--glycerol-3-phosphate 3-phosphatidyltransferase, mitochondrial (Pgs1, Q8R4R7); Phosphatidylglycerophosphatase and protein-tyrosine phosphatase 1 (Ptpmt1, Q66GT5); Phosphatidylglycerophosphatase and protein-tyrosine phosphatase 1 (Ptpmt1, Q9D622); Glycerol-3-phosphate acyltransferase; Cardiolipin synthase

## Genes in the diagram
Gpam, Crls1

## Metabolites
Anteisotridecanoyl-CoA; CDP-DG(a-13:0/i-13:0); Coenzyme A; Cytidine monophosphate; Cytidine triphosphate; Dihydroxyacetone phosphate; Glycerol 3-phosphate; Hydrogen Ion; Isotridecanoyl-CoA; LysoPA(a-13:0/0:0); NAD; NADH; PA(a-13:0/i-13:0); PG(16:0/16:0); PGP(a-13:0/i-13:0); Phosphate; Pyrophosphate; Water

## Description
Cardiolipin (CL) is an important component of the inner mitochondrial membrane where it constitutes about 20% of the total lipid composition. It is essential for the optimal function of numerous enzymes that are involved in mitochondrial energy metabolism (Wikipedia). Cardiolipin biosynthesis occurs mainly in the mitochondria, but there also exists an alternative synthesis route for CDP-diacylglycerol that takes place in the endoplasmic reticulum. This second route may supplement this pathway. All membrane-localized enzymes are coloured dark green in the image. First, dihydroxyacetone phosphate (or glycerone phosphate) from glycolysis is used by the cytosolic enzyme glycerol-3-phosphate dehydrogenase [NAD(+)] to synthesize sn-glycerol 3-phosphate. Second, the mitochondrial outer membrane enzyme glycerol-3-phosphate acyltransferase esterifies an acyl-group to the sn-1 position of sn-glycerol 3-phosphate to form 1-acyl-sn-glycerol 3-phosphate (lysophosphatidic acid or LPA). Third, the enzyme 1-acyl-sn-glycerol-3-phosphate acyltransferase converts LPA into phosphatidic acid (PA or 1,2-diacyl-sn-glycerol 3-phosphate) by esterifying an acyl-group to the sn-2 position of the glycerol backbone. PA is then transferred to the inner mitochondrial membrane to continue cardiolipin synthesis. Fourth, magnesium-dependent phosphatidate cytidylyltransferase catalyzes the conversion of PA into CDP-diacylglycerol. Fifth, CDP-diacylglycerol--glycerol-3-phosphate 3-phosphatidyltransferase synthesizes phosphatidylglycerophosphate (PGP). Sixth, phosphatidylglycerophosphatase and protein-tyrosine phosphatase dephosphorylates PGP to form phosphatidylglycerol (PG). Last, cardiolipin synthase catalyzes the synthesis of cardiolipin by transferring a phosphatidyl group from a second CDP-diacylglycerol to PG. It requires a divalent metal cation cofactor.

## References
PMID 3027100, PMID 3755721, PMID 3015943, PMID 1721057, PMID 16682971, PMID 16141072